AGORA2 Enterobacter nov ERR2221354: genome-scale metabolic model of Enterobacter nov ERR2221354 (version 2.01)
AGORA2 reconstructs the metabolism of human-associated microbes: drafts from KBase/ModelSEED refined with the DEMETER pipeline (Heinken et al. 2023, PMID 36658342).

The model has 1688 reactions, 1430 metabolites and 803 genes. Metabolites by compartment: cytosol 1102, extracellular space 164, periplasm 164.

Subsystems (reactions, genes):
- Transport, periplasmatic: 363, 0
- Glycerophospholipid metabolism: 191, 27
- Exchange/demand reaction: 173, 104
- Fatty acid synthesis: 119, 9
- Nucleotide interconversion: 68, 44
- Cell wall biosynthesis: 43, 21
- Glycolysis/gluconeogenesis: 33, 43
- Lipopolysaccharide biosynthesis: 30, 18
- Arginine and proline metabolism: 29, 29
- Pentose phosphate pathway: 26, 26
- Valine, leucine, and isoleucine metabolism: 25, 24
- Pyruvate metabolism: 25, 41
- Vitamin B12 metabolism: 25, 15
- Reactions with no subsystem: 25, 15
- Pyrimidine synthesis: 23, 20
- Ubiquinone and other terpenoid-quinone biosynthesis: 22, 16
- Citric acid cycle: 21, 27
- Methionine and cysteine metabolism: 21, 20
- Folate metabolism: 21, 16
- Peptide metabolism: 18, 8
- Starch and sucrose metabolism: 18, 14
- Glycine, serine, alanine, and threonine metabolism: 18, 21
- NAD metabolism: 18, 17
- Terpenoid backbone biosynthesis: 15, 9
- Fructose and mannose metabolism: 15, 17
- Pentose and glucuronate interconversions: 14, 15
- Vitamin B6 metabolism: 13, 11
- Purine synthesis: 13, 12
- Vitamin B2 metabolism: 13, 13
- Tyrosine metabolism: 12, 16
- Aminosugar metabolism: 12, 11
- Purine catabolism: 11, 13
- CoA synthesis: 11, 11
- Histidine metabolism: 11, 10
- Pyrimidine catabolism: 11, 9
- Phenylalanine metabolism: 10, 14
- Tryptophan metabolism: 9, 8
- Alanine and aspartate metabolism: 9, 14
- Heme synthesis: 9, 8
- Glutathione metabolism: 8, 13
- Glutamate metabolism: 8, 11
- Fatty acid oxidation: 8, 7
- Thiamine metabolism: 8, 9
- Lysine metabolism: 8, 7
- Biotin metabolism: 7, 9
- Galactose metabolism: 7, 8
- Sulfur metabolism: 7, 10
- Ascorbate and aldarate metabolism: 6, 4
- Butanoate metabolism: 6, 7
- Urea cycle: 6, 7
- Glyoxylate and dicarboxylate metabolism: 6, 9
- Propanoate metabolism: 5, 11
- Unassigned: 5, 3
- Benzoate degradation: 4, 5
- Nucleotide salvage pathway: 4, 4
- Others: 4, 7
- Cholesterol metabolism: 4, 3
- Plant polysaccharide degradation: 4, 2
- Tetrahydrobiopterin metabolism: 3, 2
- Inositol phosphate metabolism: 3, 1
- ROS detoxification: 3, 5
- Aminobenzoate degradation: 2, 3
- Beta-alanine metabolism: 2, 2
- Biosynthesis of siderophore group nonribosomal peptides: 2, 3
- Nucleotide sugar metabolism: 2, 2
- tRNA Charging: 2, 2
- Drug metabolism: 2, 0
- Nitrogen metabolism: 2, 1
- Carbon fixation pathways in prokaryotes: 1, 2
- Transport, extracellular: 1, 0
- Miscellaneous: 1, 3
- Squalene and cholesterol synthesis: 1, 1
- Oxidative phosphorylation: 1, 1
- Lipoate metabolism: 1, 2
- Selenoamino acid metabolism: 1, 1